AGORA2 Salmonella enterica subsp enterica serovar Enteritidis str 648901 16 16: Vitamin B2 metabolism
Organism: Salmonella enterica subsp enterica serovar Enteritidis str 648901 16 16
15 reactions and 18 genes.

1. 3,4-Dihydroxy-2-butanone-4-phosphate synthase (DB4PS), EC 4.1.99.12
   D-ribulose 5-phosphate(2-) → 3,4-dihydroxy-2-butanone 4-phosphate + Formate + H+  (cytosol)
   Genes: 984234.3.2291_6.peg

2. riboflavin synthase (RBFSa), EC 2.5.1.9
   4-(1-D-Ribitylamino)-5-aminouracil + 3,4-dihydroxy-2-butanone 4-phosphate → 6,7-Dimethyl-8-(1-D-ribityl)lumazine + 2 H2O + phosphate  (cytosol)
   Genes: 984234.3.1444_8.peg

3. riboflavin synthase (RBFSb), EC 2.5.1.9
   2 6,7-Dimethyl-8-(1-D-ribityl)lumazine → 4-(1-D-Ribitylamino)-5-aminouracil + Riboflavin  (cytosol)
   Genes: 984234.3.317_10.peg

4. CTP:riboflavin 5-phosphotransferase (RBF5PT)
   CTP + Riboflavin ⇌ CDP + FMN + H+  (cytosol)
   Genes: WP_000706464.1

5. Acid Phosphatase (FMN) (ACP1_FMN_), EC 3.1.3.2
   FMN + H2O → phosphate + Riboflavin  (cytosol)
   Genes: WP_000217902.1 or WP_000985570.1

6. Riboflavin Kinase (RBFK), EC 2.7.1.26
   ATP + Riboflavin → ADP + FMN + H+  (cytosol)
   Genes: 984234.3.3375_19_17.peg

7. FMN Adenylyltransferase (FMNAT), EC 2.7.7.2
   ATP + FMN + H+ → FAD + Diphosphate  (cytosol)
   Genes: 984234.3.3375_19_17.peg

8. diaminohydroxyphosphoribosylaminopryrimidine deaminase (25drapp) (DHPPDA2), EC 3.5.4.26
   2,5-Diamino-6-(ribosylamino)-4-(3H)-pyrimidinone 5-phosphate + H2O + H+ → 5-Amino-6-(5-phosphoribosylamino)uracil + Ammonium  (cytosol)
   Genes: 984234.3.1445_2_5.peg

9. 5-amino-6-(5-phosphoribosylamino)uracil reductase (APRAUR), EC 1.1.1.193
   5-Amino-6-(5-phosphoribosylamino)uracil + H+ + NADPH → 5-Amino-6-(5-phosphoribitylamino)uracil + NADP+  (cytosol)
   Genes: 984234.3.1445_2_5.peg

10. pyrimidine phosphatase (PMDPHT), EC 3.1.3.-
   5-Amino-6-(5-phosphoribitylamino)uracil + H2O → 4-(1-D-Ribitylamino)-5-aminouracil + phosphate  (cytosol)

11. Ferroxidase (FERO), EC 1.16.3.1
   4 Fe2+ + 4 H+ + O2 → 4 Fe3+ + 2 H2O  (cytosol)
   Genes: SEEE1616_RS44485

12. GTP cyclohydrolase II (GTPCII), EC 3.5.4.25
   GTP + 3 H2O → 2,5-Diamino-6-hydroxy-4-(5-phosphoribosylamino)-pyrimidine + Formate + 2 H+ + Diphosphate  (cytosol)
   Genes: 984234.3.1744.peg

13. diaminohydroxyphosphoribosylaminopyrimidine deaminase (DHPPDA), EC 3.5.4.26
   2,5-Diamino-6-hydroxy-4-(5-phosphoribosylamino)-pyrimidine + H2O + H+ → 5-Amino-6-(5-phosphoribosylamino)uracil + Ammonium  (cytosol)
   Genes: SEEE1616_RS32155 and SEEE1616_RS32155

14. GTP diphosphokinase (GTPDPK), EC 2.7.6.5
   ATP + GTP → AMP + Guanosine 3-diphosphate 5-triphosphate + H+  (cytosol)
   Genes: SEEE1616_RS37170 or SEEE1616_RS30185

15. 5-Nucleotidase (dTMP) (NTD5_a), EC 3.1.3.35, 3.1.3.5, 3.1.3.89
   H2O + NMN → phosphate + N-Ribosylnicotinamide  (cytosol)
   Genes: (SEEE1616_RS40990 or SEEE1616_RS47990 or SEEE1616_RS31790 or SEEE1616_RS27245) or SEEE1616_RS46145

Genes: WP_000217902.1, WP_000985570.1, 984234.3.1445_2_5.peg, 984234.3.2291_6.peg, SEEE1616_RS32155, SEEE1616_RS44485, 984234.3.3375_19_17.peg, 984234.3.1744.peg, SEEE1616_RS37170, SEEE1616_RS30185, SEEE1616_RS40990, SEEE1616_RS47990, SEEE1616_RS31790, SEEE1616_RS27245, SEEE1616_RS46145, WP_000706464.1, 984234.3.1444_8.peg, 984234.3.317_10.peg